Others in Vibrio parahaemolyticus BB22OP
Subsystem of AGORA2 Vibrio parahaemolyticus BB22OP, a genome-scale metabolic model of Vibrio parahaemolyticus BB22OP, version 2.01. It holds 3 reactions and 5 genes.

1. NADPH protein-disulfide oxidoreductase
   NADP+ + Protein dithiol ⇌ H+ + NADPH + Protein disulfide  (cytosol)
   Genes: VPBB_RS13995
   MetaNetX MNXR7442

2. triphosphoribosyl-dephospho-CoA synthase
   ATP + Dephospho-CoA + H+ ⇌ Adenine + 2-(5-triphosphoribosyl)-3-dephospho-CoA  (cytosol)
   Genes: VPBB_RS10650 or WP_005457783.1

3. Peptide-methionine thioredoxin-disulfide S-oxidoreductase
   H2O + Peptide-L-methionine + Oxidized thioredoxin ⇌ Peptide-L-methionine (R)-S-oxide + Reduced thioredoxin  (cytosol)
   Genes: VPBB_RS16230 or VPBB_RS10035
   MetaNetX MNXR85179